Aminosugar metabolism in Enterococcus faecalis ATCC 29212
Subsystem of AGORA2 Enterococcus faecalis ATCC 29212, a genome-scale metabolic model of Enterococcus faecalis ATCC 29212, version 2.01. It holds 17 reactions and 28 genes.

reaction | equation | compartment | EC | gene rule | PMID
N-Acetylglucosamine Kinase | N-acetyl-D-glucosamine + ATP → N-acetyl-D-glucosamine 6-phosphate(2-) + ADP + H+ | cytosol | 2.7.1.59 | - | -
Phosphoacetylglucosamine Mutase | N-acetyl-D-glucosamine 6-phosphate(2-) ⇌ N-Acetyl-D-glucosamine 1-phosphate | cytosol | 5.4.2.3 | WP_002373817.1 or BQ6123_RS10550 | -
UDP-N-Acetylglucosamine Diphosphorylase | N-Acetyl-D-glucosamine 1-phosphate + H+ + UTP → Diphosphate + UDP-N-acetyl-alpha-D-glucosamine(2-) | cytosol | 2.7.7.23 | 1201292.3.2651_5_4.peg | -
UDP-N-acetylglucosamine 2-epimerase | UDP-N-acetyl-alpha-D-glucosamine(2-) ⇌ UDP-N-acetyl-D-mannosamine | cytosol | 5.1.3.14 | BQ6123_RS12175 | -
beta-1,4-N-acetylmannosaminyltransferase | UDP-N-acetyl-D-mannosamine + Undecaprenyl diphospho N-acetyl-glucosamine ⇌ N-Acetyl-beta-D-mannosaminyl-1,4-N-acetyl-D- glucosaminyldiphosphoundecaprenol + H+ + UDP | cytosol | 2.4.1.187 | BQ6123_RS00630 | -
UDP-N-acetyl-D-glucosamine 2-epimerase (Hydrolysis) | H2O + UDP-N-acetyl-alpha-D-glucosamine(2-) ⇌ N-acetyl-D-mannosamine + H+ + UDP | cytosol | 3.2.1.183, 5.1.3.14, 5.1.3.7 | BQ6123_RS12175 | -
N-acetylneuraminate synthase | N-acetyl-D-mannosamine + H2O + Phosphoenolpyruvate → N-acetylneuraminate + phosphate | cytosol | 2.5.1.56, 4.1.3.19 | WP_002376004.1 | -
N-Acetyl-D-Mannosamine Kinase | N-acetyl-D-mannosamine + ATP → N-acetyl-D-mannosamine 6-phosphate(2-) + ADP + H+ | cytosol | 2.7.1.60 | WP_002365792.1 | -
N-Acetylneuraminate 9-Phosphate Pyruvate-Lyase (Pyruvate-Phosphorylating) | N-acetyl-D-mannosamine 6-phosphate(2-) + H2O + Phosphoenolpyruvate → N-Acetylneuraminate 9-phosphate + phosphate | cytosol | 2.5.1.57 | WP_002376004.1 | -
N-acetylmannosamine 6-phosphate epimerase | N-acetyl-D-mannosamine 6-phosphate(2-) ⇌ N-acetyl-D-glucosamine 6-phosphate(2-) | cytosol | 5.1.3.9 | WP_002370615.1 | -
N-Acetylglucosamine-6-Phosphate Deacetylase | N-acetyl-D-glucosamine 6-phosphate(2-) + H2O → Acetate + D-Glucosamine 6-phosphate | cytosol | 3.5.1.25 | BQ6123_RS01355 or BQ6123_RS12970 or WP_002409180.1 or WP_002357814.1 | -
Glucosamine-6-Phosphate Deaminase | D-Glucosamine 6-phosphate + H2O → D-Fructose 6-phosphate + Ammonium | cytosol | 3.5.99.6 | BQ6123_RS07095 or WP_002355352.1 or BQ6123_RS07015 or WP_002355326.1 | -
Glutamine-Fructose-6-Phosphate Transaminase | D-Fructose 6-phosphate + L-glutamine → D-Glucosamine 6-phosphate + L-glutamate | cytosol | 2.6.1.16 | 1201292.3.865.peg | -
UDP-N-Acetylglucosamine 4-Epimerase | UDP-N-acetyl-alpha-D-glucosamine(2-) ⇌ UDP-N-acetyl-D-galactosamine(2-) | cytosol | 5.1.3.7 | BQ6123_RS00150 or BQ6123_RS07835 or WP_010713920.1 or BQ6123_RS06845 or BQ6123_RS04715 | -
UDP-N-acetylglucosamine 1-carboxyvinyltransferase (EC 2.5.1.7) | Phosphoenolpyruvate + UDP-N-acetyl-alpha-D-glucosamine(2-) ⇌ phosphate + UDP-N-acetyl-3-O-(1-carboxyvinyl)-D-glucosamine | cytosol | 2.5.1.7 | WP_002357969.1 or WP_075578673.1 or BQ6123_RS08695 or BQ6123_RS00610 | -
UDPglucosamine 4-epimerase | UDP-glucosamine ⇌ UDP-galactosamine | cytosol | - | WP_010713920.1 or BQ6123_RS06845 or BQ6123_RS07835 or BQ6123_RS00150 or BQ6123_RS04715 | -
UDPgalactopyranose mutase | UDP-D-galactose(2-) → UDP-D-galacto-1,4-furanose | cytosol | 5.4.99.9 | BQ6123_RS09105 or WP_002359687.1 | -

Genes: WP_002373817.1, BQ6123_RS10550, WP_002376004.1, BQ6123_RS01355, BQ6123_RS12970, WP_002409180.1, WP_002357814.1, WP_002370615.1, WP_002365792.1, WP_010713920.1, BQ6123_RS06845, BQ6123_RS07835, BQ6123_RS00150, BQ6123_RS04715, BQ6123_RS07095, WP_002355352.1, BQ6123_RS07015, WP_002355326.1, 1201292.3.865.peg, BQ6123_RS00630, BQ6123_RS12175, WP_002357969.1, WP_075578673.1, BQ6123_RS08695, BQ6123_RS00610, 1201292.3.2651_5_4.peg, BQ6123_RS09105, WP_002359687.1